One subsystem of AGORA2 Acinetobacter baumannii AB5711, a genome-scale metabolic model of Acinetobacter baumannii AB5711, version 2.01: 8 reactions and 12 genes.

1. Adenosine phosphosulfate reductase (Menaquinol), EC 1.8.4.8
   Menaquinol 8 + Phosphoadenosine phosphosulfate -> 2 H+ + Menaquinone 8 + adenosine 3,5-bismonophosphate(4-) + Sulfite  (cytosol)
   Genes: 1116236.3.1282_12.peg or 1116236.3.1782_12.peg

2. AMP,sulfite:(FAD) oxidoreductase, EC 1.8.99.2
   AMP + FAD + 2 H+ + Sulfite <-> 5-adenylyl sulfate(2-) + FADH2  (cytosol)
   Genes: H021_RS0117660 and H021_RS0117655
   MetaNetX MNXR85785

3. sulfite reductase (NADPH2), EC 1.8.1.2
   5 H+ + 3 NADPH + Sulfite -> 3 H2O + Hydrogen sulfide + 3 NADP+  (cytosol)
   Genes: 1116236.3.1711_14.peg

4. Sulfate adenyltransferase, EC 2.7.7.4
   ATP + GTP + H2O + sulfate -> 5-adenylyl sulfate(2-) + GDP + phosphate + Diphosphate  (cytosol)
   Genes: H021_RS0105430 and H021_RS0105435
   MetaNetX MNXR69878

5. Taurine dioxygenase, EC 1.14.11.17
   2-Oxoglutarate + O2 + Taurine -> Aminoacetaldehyde + CO2 + H+ + Sulfite + Succinate  (cytosol)
   Genes: H021_RS0116045
   MetaNetX MNXR69939

6. FMN-dependent monooxygenase taurine
   Reduced FMN + O2 + Taurine -> Aminoacetaldehyde + FMN + H2O + H+ + Sulfite  (cytosol)
   Genes: H021_RS0100115
   MetaNetX MNXR82821

7. AMP,sulfite:thioredoxin-disulfide oxidoreductase(adenosine-5-phosphosulfate-forming), EC 1.8.4.10
   H2O + Phosphoadenosine phosphosulfate + Reduced thioredoxin -> AMP + 2 H+ + phosphate + Sulfite + Oxidized thioredoxin  (cytosol)
   Genes: H021_RS0109500 and (H021_RS0106790 or H021_RS0109500)
   MetaNetX MNXR81713

8. Thioredoxin reductase (EC 1.8.1.9)
   H+ + NADPH + Oxidized thioredoxin <-> NADP+ + Reduced thioredoxin  (cytosol)
   Genes: H021_RS0106125
   MetaNetX MNXR84310

Subsystem: Sulfur metabolism